Organism: Mus musculus
Category: Metabolic

Description:
A triglyceride (TG, triacylglycerol, TAG, or triacylglyceride) is an ester derived from glycerol and three fatty acids. Triglycerides are the main constituents of body fat in humans and other animals, as well as vegetable fat. They are also present in the blood to enable the bidirectional transference of adipose fat and blood glucose from the liver, and are a major component of human skin oils (Wikipedia). De novo biosynthesis of triglycerides is also known as the phosphatidic acid pathway, and it is mainly associated with the liver and adipose tissue. All membrane-localized enzymes are coloured dark green in the image. First, dihydroxyacetone phosphate (or glycerone phosphate) from glycolysis is used by the cytosolic enzyme glycerol-3-phosphate dehydrogenase [NAD(+)] to synthesize sn-glycerol 3-phosphate. Second, the mitochondrial outer membrane enzyme glycerol-3-phosphate acyltransferase esterifies an acyl-group to the sn-1 position of sn-glycerol 3-phosphate to form 1-acyl-sn-glycerol 3-phosphate (lysophosphatidic acid or LPA). The next three steps are localized to the endoplasmic reticulum membrane. The enzyme 1-acyl-sn-glycerol-3-phosphate acyltransferase converts LPA into phosphatidic acid (1,2-diacyl-sn-glycerol 3-phosphate) by esterifying an acyl-group to the sn-2 position of the glycerol backbone. Next, magnesium-dependent phosphatidate phosphatase catalyzes the conversion of phosphatidic acid into diacylglycerol. Last, the enzyme diacylglycerol O-acyltransferase synthesizes triacylglycerol from diacylglycerol and a fatty acyl-CoA.

Reactions and transport:
1. NADH + Dihydroxyacetone phosphate + Hydrogen Ion => NAD + Glycerol 3-phosphate; catalyst: Glycerol-3-phosphate dehydrogenase [NAD(+)], cytoplasmic (Gpd1)
2. Myristoleoyl-CoA + Glycerol 3-phosphate => Coenzyme A + LPA(14:1(9Z)/0:0); catalyst: Glycerol-3-phosphate acyltransferase 1, mitochondrial (Gpam)
3. Transport: LPA(14:1(9Z)/0:0) [Mitochondrial Outer Membrane] => LPA(14:1(9Z)/0:0) [Endoplasmic Reticulum Membrane]
4. gamma-Linolenoyl-CoA + LPA(14:1(9Z)/0:0) => Coenzyme A + PA(14:1(9Z)/18:3(6Z,9Z,12Z)); catalyst: 1-acyl-sn-glycerol-3-phosphate acyltransferase beta (Agpat2)
5. Water + PA(14:1(9Z)/18:3(6Z,9Z,12Z)) => DG(14:1(9Z)/18:3(6Z,9Z,12Z)/0:0) + Phosphate; catalyst: Phosphatidate phosphatase LPIN1 (Lpin1)
6. Eicosapentaenoyl-CoA + DG(14:1(9Z)/18:3(6Z,9Z,12Z)/0:0) => Coenzyme A + TG(14:1(9Z)/18:3(6Z,9Z,12Z)/20:5(5Z,8Z,11Z,14Z,17Z)); catalyst: Diacylglycerol O-acyltransferase 1 (Dgat1)

Linked pathways:
Glycolysis via Dihydroxyacetone phosphate

Proteins:
Diacylglycerol O-acyltransferase 1 (Dgat1, Q9Z2A7); Glycerol-3-phosphate acyltransferase 1, mitochondrial (Gpam, Q61586); Phosphatidate phosphatase LPIN1 (Lpin1, Q91ZP3); 1-acyl-sn-glycerol-3-phosphate acyltransferase beta (Agpat2, Q8K3K7); Glycerol-3-phosphate dehydrogenase [NAD(+)], cytoplasmic (Gpd1, P13707)

Metabolites:
Coenzyme A; DG(14:1(9Z)/18:3(6Z,9Z,12Z)/0:0); Dihydroxyacetone phosphate; Eicosapentaenoyl-CoA; Glycerol 3-phosphate; Hydrogen Ion; LPA(14:1(9Z)/0:0); Myristoleoyl-CoA; NAD; NADH; PA(14:1(9Z)/18:3(6Z,9Z,12Z)); Phosphate; TG(14:1(9Z)/18:3(6Z,9Z,12Z)/20:5(5Z,8Z,11Z,14Z,17Z)); Water; gamma-Linolenoyl-CoA

Pathway: De Novo Triacylglycerol Biosynthesis TG(14:1(9Z)/18:3(6Z,9Z,12Z)/20:5(5Z,8Z,11Z,14Z,17Z)) (SMP0064543, PW065553)